One subsystem of AGORA2 Escherichia coli DEC13A, a genome-scale metabolic model of Escherichia coli DEC13A, version 2.01: 6 reactions and 7 genes.

reaction | equation | compartment | EC | gene rule | PMID
4 hydroxybenzoate carboxy lyase phenol forming | 4-hydroxybenzoate + H+ <-> CO2 + Phenol | cytosol | - | BE02_RS00220 | -
4-Nitrophenyl phosphate phosphohydrolase | 4-nitrophenyl phosphate(2-) + H2O -> H+ + phosphate + 4-Hydroxynitrobenzene, p-Nitrophenol | cytosol | 3.1.3.1, 3.1.3.2, 3.1.3.41 | WP_000814402.1 or BE02_RS18835 or WP_001180893.1 | -
ATP:anthranilate N-adenylyltransferase | anthranilate + ATP <-> N-Adenylylanthranilate + Diphosphate | cytosol | - | BE02_RS19745 | -
4-aminobenzoate,NADPH:oxygen oxidoreductase (1-hydroxylating, decarboxylating) | 4-Aminobenzoate + 2 H+ + NADPH + O2 -> 4-Aminophenol + CO2 + H2O + NADP+ | cytosol | - | BE02_RS20835 | -
4-aminobenzoate,NADH:oxygen oxidoreductase (1-hydroxylating, decarboxylating) | 4-Aminobenzoate + 2 H+ + NADH + O2 -> 4-Aminophenol + CO2 + H2O + NAD+ | cytosol | - | BE02_RS20835 | -
Acylamide aminohydrolase | Benzamide + H2O -> benzoate + Ammonium | cytosol | 3.5.1.4 | BE02_RS19420 | -

Genes: BE02_RS00220, WP_000814402.1, BE02_RS18835, WP_001180893.1, BE02_RS19745, BE02_RS20835, BE02_RS19420

Subsystem: Aminobenzoate degradation